A KEGG organism pathway
Organism: Plantactinospora sp. BC1 (Prokaryotes > Bacteria > Actinomycetota > Plantactinospora)
Derived from the reference map by orthology, which does not show that the pathway is active here.

Reaction sequence 1:
Step 1: L-Serine + L-Homocysteine => L-Cystathionine. L-Serine + L-Homocysteine <=> L-Cystathionine + H2O (R01290, EC 4.2.1.22). Catalysed by cystathionine beta-synthase: C6361_20185.
Step 2: L-Cystathionine <=> L-Cysteine. L-Cystathionine + H2O <=> L-Cysteine + Ammonia + 2-Oxobutanoate (R01001, EC 4.4.1.1). Catalysed by cystathionine gamma-lyase: C6361_25195.

Reaction sequence 2 (genes listed for only part of it):
Step 1: L-Aspartate => 4-Phospho-L-aspartate. ATP + L-Aspartate <=> ADP + 4-Phospho-L-aspartate (R00480, EC 2.7.2.4). Catalysed by aspartate kinase: C6361_09835.
Step 2: 4-Phospho-L-aspartate => L-Aspartate 4-semialdehyde. L-Aspartate 4-semialdehyde + Orthophosphate + NADP+ <=> 4-Phospho-L-aspartate + NADPH + H+ (R02291, EC 1.2.1.11). Catalysed by aspartate-semialdehyde dehydrogenase: C6361_09840, C6361_30980.
Step 3: L-Aspartate 4-semialdehyde <=> L-Homoserine. L-Homoserine + NAD+ <=> L-Aspartate 4-semialdehyde + NADH + H+ (R01773, EC 1.1.1.3). Catalysed by homoserine dehydrogenase: C6361_20505. Alternatively: L-Homoserine + NADP+ <=> L-Aspartate 4-semialdehyde + NADPH + H+ (R01775, EC 1.1.1.3). Catalysed by homoserine dehydrogenase: C6361_20505.
Step 4: L-Homoserine <=> O-Succinyl-L-homoserine. Reaction R01777. No gene is listed for this step.
Step 5: O-Succinyl-L-homoserine => L-Cystathionine. O-Succinyl-L-homoserine + L-Cysteine <=> L-Cystathionine + Succinate (R03260, EC 2.5.1.48). Catalysed by cystathionine gamma-synthase: C6361_20240.
Step 6: From the product of step 3: L-Homoserine => O-Phospho-L-homoserine. ATP + L-Homoserine <=> ADP + O-Phospho-L-homoserine (R01771, EC 2.7.1.39). Catalysed by homoserine kinase: C6361_20540.
Step 7: O-Phospho-L-homoserine => L-Cystathionine. Reaction R13363. No gene is listed for this step.
Step 8: L-Cystathionine => L-Homocysteine. L-Cystathionine + H2O <=> L-Homocysteine + Ammonia + Pyruvate (R01286, EC 4.4.1.13). Catalysed by cysteine-S-conjugate beta-lyase: C6361_31885.
Step 9: L-Homocysteine => L-Methionine. 5-Methyltetrahydrofolate + L-Homocysteine <=> Tetrahydrofolate + L-Methionine (R00946, EC 2.1.1.13). Catalysed by 5-methyltetrahydrofolate--homocysteine methyltransferase: metH (C6361_03075), C6361_35600.

Reaction sequence 3 (genes listed for only part of it):
Step 1: L-Methionine => S-Adenosyl-L-methionine. Orthophosphate + Diphosphate + S-Adenosyl-L-methionine <=> ATP + L-Methionine + H2O (R00177, EC 2.5.1.6). Catalysed by S-adenosylmethionine synthetase: C6361_23115.
Step 2: S-Adenosyl-L-methionine => S-Adenosyl-L-homocysteine. Reaction R04858. No gene is listed for this step.
Step 3: S-Adenosyl-L-homocysteine => L-Homocysteine. S-Adenosyl-L-homocysteine + H2O <=> Adenosine + L-Homocysteine (R00192, EC 3.13.2.1). Catalysed by adenosylhomocysteinase: C6361_13790.
Step 4: L-Serine + L-Homocysteine => L-Cystathionine. Reaction R01290 (C6361_20185), as in step 1 of reaction sequence 1.

Further reactions:
S-Adenosylmethioninamine => 5'-Methylthioadenosine. S-Adenosylmethioninamine + Putrescine <=> 5'-Methylthioadenosine + Spermidine (R01920, EC 2.5.1.16). Catalysed by spermidine synthase: C6361_02420.
5'-Methylthioadenosine => S-Methyl-5-thio-D-ribose 1-phosphate. 5'-Methylthioadenosine + Orthophosphate <=> Adenine + S-Methyl-5-thio-D-ribose 1-phosphate (R01402, EC 2.4.2.28). Catalysed by 5'-methylthioadenosine phosphorylase: C6361_13630.
S-Methyl-5-thio-D-ribose 1-phosphate <=> S-Methyl-5-thio-D-ribulose 1-phosphate (R04420, EC 5.3.1.23). Catalysed by methylthioribose-1-phosphate isomerase: mtnA (C6361_35900).
L-Methionine => Methanethiol. L-Methionine + H2O <=> Methanethiol + Ammonia + 2-Oxobutanoate (R00654, EC 4.4.1.11). Catalysed by methionine-gamma-lyase: C6361_01900.
O-Acetyl-L-homoserine => L-Homocysteine. O-Acetyl-L-homoserine + Thiosulfate + Thioredoxin + H+ <=> L-Homocysteine + Sulfite + Thioredoxin disulfide + Acetate (R02026). Catalysed by cystathionine gamma-synthase: C6361_20240.
O-Acetyl-L-homoserine => L-Cystathionine. O-Acetyl-L-homoserine + L-Cysteine <=> L-Cystathionine + Acetate (R03217, EC 2.5.1.48). Catalysed by cystathionine gamma-synthase: C6361_20240.
O-Succinyl-L-homoserine => 2-Oxobutanoate. O-Succinyl-L-homoserine + H2O <=> 2-Oxobutanoate + Succinate + Ammonia (R00999, EC 2.5.1.48). Catalysed by cystathionine gamma-synthase: C6361_20240.
2-Oxobutanoate <=> (S)-2-Aminobutanoate. (S)-2-Aminobutanoate + 2-Oxoglutarate <=> 2-Oxobutanoate + L-Glutamate (R10991, EC 2.6.1.42). Catalysed by branched-chain amino acid aminotransferase: C6361_25350.
(S)-2-Aminobutanoate => gamma-L-Glutamyl-L-2-aminobutyrate. ATP + L-Glutamate + (S)-2-Aminobutanoate <=> ADP + Orthophosphate + gamma-L-Glutamyl-L-2-aminobutyrate (R10993, EC 6.3.2.2). Catalysed by glutamate---cysteine ligase: egtA (C6361_04540).
O-Succinyl-L-homoserine => L-Homocysteine. O-Succinyl-L-homoserine + Hydrogen sulfide <=> L-Homocysteine + Succinate (R01288, EC 2.5.1.48). Catalysed by cystathionine gamma-synthase: C6361_20240.
L-Cysteine <=> Pyruvate. L-Cysteine + H2O <=> Hydrogen sulfide + Pyruvate + Ammonia (R00782, EC 4.4.1.1, 4.4.1.13, 4.4.1.28). Catalysed by cystathionine gamma-lyase: C6361_25195; cysteine-S-conjugate beta-lyase: C6361_31885; L-cysteine desulfidase: C6361_18650.
3-Sulfino-L-alanine => 3-Sulfinylpyruvate. 3-Sulfino-L-alanine + 2-Oxoglutarate <=> 3-Sulfinylpyruvate + L-Glutamate (R02619, EC 2.6.1.1). Catalysed by aspartate aminotransferase: C6361_01910.
Mercaptopyruvate => Pyruvate. Mercaptopyruvate + Thioredoxin <=> Hydrogen sulfide + Pyruvate + Thioredoxin disulfide (R03105, EC 2.8.1.2). Catalysed by thiosulfate/3-mercaptopyruvate sulfurtransferase: C6361_11200, C6361_15365, C6361_17460.
L-Cysteine <=> Mercaptopyruvate. L-Cysteine + 2-Oxoglutarate <=> Mercaptopyruvate + Glutamate (R00896, EC 2.6.1.1). Catalysed by aspartate aminotransferase: C6361_01910.
L-Cysteate <=> 3-Sulfopyruvate. L-Cysteate + 2-Oxoglutarate <=> 3-Sulfopyruvate + L-Glutamate (R02433, EC 2.6.1.1). Catalysed by aspartate aminotransferase: C6361_01910.
L-Cystine => Thiocysteine. L-Cystine + H2O <=> Pyruvate + Ammonia + Thiocysteine (R02408, EC 4.4.1.1, 4.4.1.13). Catalysed by cystathionine gamma-lyase: C6361_25195; cysteine-S-conjugate beta-lyase: C6361_31885.
L-Serine => Dehydroalanine. L-Serine <=> Dehydroalanine + H2O (R00590, EC 4.3.1.17). Catalysed by L-serine dehydratase: C6361_19685.
O-Phospho-L-serine <=> 3-Phosphonooxypyruvate. O-Phospho-L-serine + 2-Oxoglutarate <=> 3-Phosphonooxypyruvate + L-Glutamate (R04173, EC 2.6.1.52). Catalysed by phosphoserine aminotransferase: C6361_19580.
3-Phosphonooxypyruvate <=> 3-Phospho-D-glycerate. 3-Phospho-D-glycerate + NAD+ <=> 3-Phosphonooxypyruvate + NADH + H+ (R01513, EC 1.1.1.95). Catalysed by D-3-phosphoglycerate dehydrogenase / 2-oxoglutarate reductase: C6361_25370, C6361_30520.
1-Aminocyclopropane-1-carboxylate => 2-Oxobutanoate. 1-Aminocyclopropane-1-carboxylate + H2O <=> 2-Oxobutanoate + Ammonia (R00997, EC 3.5.99.7). Catalysed by 1-aminocyclopropane-1-carboxylate deaminase: C6361_07740.
(2R)-3-Sulfolactate <=> 3-Sulfopyruvate. (2R)-3-Sulfolactate + NAD+ <=> 3-Sulfopyruvate + NADH + H+ (R07136, EC 1.1.1.37). Catalysed by malate dehydrogenase: mdh (C6361_33230).

This pathway is Cysteine and methionine metabolism - Plantactinospora sp. BC1.
KEGG pathway plab00270
Class: Metabolism > Amino acid metabolism

Modules complete in this genome:
Cysteine biosynthesis, homocysteine + serine => cysteine (M00338)
